Glycine, serine and threonine metabolism in Setaria italica
Subsystem of Setaria_italica_SEED_model (dengxiao01/model_contorl), a genome-scale metabolic model of Setaria italica. It holds 24 reactions and 27 genes.
The model file names no subsystems; reactions are grouped by the subsystem or pathway that their identifiers have in BiGG, VMH, KEGG or MetaCyc, so a group may be only a fragment of its pathway.

1. Glycine:2-oxoglutarate aminotransferase (rxn00275_d0), EC 2.6.1.4, 2.6.1.44
   2-Oxoglutarate + Glycine <=> L-Glutamate + Glyoxalate  (stroma_0)
   Genes: Si029700m or Si029700m or Si021883m or Si013768m or Si035539m or Si035263m

2. 3-Phosphoserine:2-oxoglutarate aminotransferase (rxn02914_d0), EC 2.6.1.52
   2-Oxoglutarate + phosphoserine <=> L-Glutamate + 3-Phosphonooxypyruvate  (stroma_0)
   Genes: Si040062m

3. 3-Phospho-D-glycerate:NAD+ 2-oxidoreductase (rxn01101_d0), EC 1.1.1.95
   NAD + 3-Phosphoglycerate <=> NADH + H+ + 3-Phosphonooxypyruvate  (stroma_0)
   Genes: unknown gene

4. Glycine:2-oxoglutarate aminotransferase (rxn00275_m0), EC 2.6.1.4, 2.6.1.44
   2-Oxoglutarate + Glycine <=> L-Glutamate + Glyoxalate  (mitochondria_0)
   Genes: Si029700m or Si021883m or Si013768m or Si035539m or Si035263m

5. ATP:L-aspartate 4-phosphotransferase (rxn00337_d0), EC 2.7.2.4
   ATP + L-Aspartate <=> ADP + 4-Phospho-L-aspartate  (stroma_0)
   Genes: Si029364m or Si013223m or Si028859m or Si034939m or Si000893m

6. L-Aspartate-4-semialdehyde:NADP+ oxidoreductase (phosphorylating) (rxn01643_d0), EC 1.2.1.11
   NADP + Phosphate + L-Aspartate4-semialdehyde <=> NADPH + H+ + 4-Phospho-L-aspartate  (stroma_0)
   Genes: Si038818m

7. O phospho L serine phosphohydrolase d0 (rxn00420_d0), EC 3.1.3.3
   H2O + phosphoserine <=> Phosphate + L-Serine  (stroma_0)
   Genes: unknown gene

8. 5,10-Methylenetetrahydrofolate:glycine hydroxymethyltransferase (rxn00692_d0), EC 2.1.2.1
   H2O + Glycine + 5-10-Methylenetetrahydrofolate <=> L-Serine + Tetrahydrofolate  (stroma_0)
   Genes: Si035240m or Si026132m or Si000781m or Si001011m or Si021684m

9. L threonine acetaldehyde lyase glycine forming (rxn00541_c0), EC 4.1.2.5
   L-Threonine <=> Glycine + Acetaldehyde  (cytosol_0)
   Genes: Si012713m or Si010373m or Si010381m or Si012713m or Si010373m or Si010381m

10. 5,10-Methylenetetrahydrofolate:glycine hydroxymethyltransferase (rxn00692_c0), EC 2.1.2.1
   H2O + Glycine + 5-10-Methylenetetrahydrofolate <=> L-Serine + Tetrahydrofolate  (cytosol_0)
   Genes: Si035240m or Si026132m or Si000781m or Si001011m or Si021684m

11. serine racemase (rxn00425_c0), EC 5.1.1.10, 5.1.1.18
   L-Serine <=> D-Serine  (cytosol_0)
   Genes: Si010537m

12. D-serine ammonia-lyase (rxn00166_c0), EC 4.3.1.18
   D-Serine => NH3 + Pyruvate  (cytosol_0)
   Genes: Si010537m

13. 5,10-Methylenetetrahydrofolate:glycine hydroxymethyltransferase (rxn00692_m0), EC 2.1.2.1
   H2O + Glycine + 5-10-Methylenetetrahydrofolate <=> L-Serine + Tetrahydrofolate  (mitochondria_0)
   Genes: Si035240m or Si026132m or Si000781m or Si001011m or Si021684m

14. D Glycerate NAD plus 2 oxidoreductase d0 (rxn01011_d0), EC 1.1.1.26, 1.1.1.29, 1.1.1.81
   NAD + Glycerate <=> NADH + H+ + Hydroxypyruvate  (stroma_0)
   Genes: Si017480m

15. D Glycerate NAD plus 2 oxidoreductase x0 (rxn01011_x0), EC 1.1.1.26, 1.1.1.29, 1.1.1.81
   NAD + Glycerate <=> NADH + H+ + Hydroxypyruvate  (peroxisome_0)
   Genes: Si017480m

16. L-Serine:glyoxylate aminotransferase (rxn00424_x0), EC 2.6.1.45
   Glyoxalate + L-Serine <=> Glycine + Hydroxypyruvate  (peroxisome_0)
   Genes: Si013768m

17. Glycine:2-oxoglutarate aminotransferase (rxn00275_x0), EC 2.6.1.4, 2.6.1.44
   2-Oxoglutarate + Glycine <=> L-Glutamate + Glyoxalate  (peroxisome_0)
   Genes: Si029700m or Si029700m or Si021883m or Si013768m or Si035539m or Si035263m

18. ATP:(R)-glycerate 3-phosphotransferase (rxn01102_d0), EC 2.7.1.31
   ATP + Glycerate => ADP + H+ + 3-Phosphoglycerate  (stroma_0)
   Genes: Si006524m or Si004098m

19. L-Homoserine:NAD+ oxidoreductase (rxn01301_d0), EC 1.1.1.3
   NAD + L-Homoserine <=> NADH + H+ + L-Aspartate4-semialdehyde  (stroma_0)
   Genes: Si029364m or Si013223m or Si028859m or Si034939m or Si000893m or Si013223m or Si028859m

20. L-Homoserine:NADP+ oxidoreductase (rxn01302_d0), EC 1.1.1.3
   NADP + L-Homoserine <=> NADPH + H+ + L-Aspartate4-semialdehyde  (stroma_0)
   Genes: Si029364m or Si013223m or Si028859m or Si034939m or Si000893m or Si013223m or Si028859m

21. L-Aspartate-4-semialdehyde:NADP+ oxidoreductase (phosphorylating) (rxn01643_c0), EC 1.2.1.11
   NADP + Phosphate + L-Aspartate4-semialdehyde <=> NADPH + H+ + 4-Phospho-L-aspartate  (cytosol_0)
   Genes: Si038818m

22. homoserine kinase d0 (rxn19905_d0), EC 2.7.1.39
   ATP + L-Homoserine => ADP + H+ + O-Phospho-L-homoserine  (stroma_0)
   Genes: unknown gene

23. O phospho L homoserine phosphate lyase adding waterL threonine forming d0 (rxn01069_d0), EC 4.2.3.1, 4.2.99.2
   H2O + O-Phospho-L-homoserine <=> Phosphate + L-Threonine  (stroma_0)
   Genes: Si000999m or Si024134m

24. L threonine ammonia lyase 2 oxobutanoate forming d0 (rxn00737_d0), EC 4.3.1.19
   L-Threonine => NH3 + 2-Oxobutyrate  (stroma_0)
   Genes: Si034791m

Genes: Si010537m, Si029700m, Si021883m, Si013768m, Si035539m, Si035263m, Si029364m, Si013223m, Si028859m, Si034939m, Si000893m, Si012713m, Si010373m, Si010381m, Si035240m, Si026132m, Si000781m, Si001011m, Si021684m, Si034791m, Si017480m, Si000999m, Si024134m, Si006524m, Si004098m, Si038818m, Si040062m